Lysine degradation in Beijerinckia indica subsp. indica ATCC 9039
Subsystem of KBase model GCF_000019845.1, a genome-scale metabolic model of Beijerinckia indica subsp. indica ATCC 9039. It holds 5 reactions and 5 genes.
The model file names no subsystems; reactions are grouped by the subsystem or pathway that their identifiers have in BiGG, VMH, KEGG or MetaCyc, so a group may be only a fragment of its pathway.

1. glutarate-semialdehyde:NAD+ oxidoreductase (rxn01729_c0), EC 1.2.1.20
   H2O + NAD + 5-Oxopentanoate -> NADH + 2 H+ + Glutarate  (cytosol)
   Genes: BIND_RS16960

2. 6-Amino-2-oxohexanoate cyclation (rxn02916_c0)
   2-Oxo-6-aminocaproate -> H2O + H+ + delta1-Piperideine-2-carboxylate  (cytosol)

3. L-Lysine 2,3-aminomutase (rxn00321_c0), EC 5.4.3.2
   L-Lysine <-> L-beta-Lysine  (cytosol)
   Genes: BIND_RS16345

4. Butanoyl-CoA:(acceptor) 2,3-oxidoreductase (rxn00868_c0), EC 1.3.1.44, 1.3.8.1
   NADH + H+ + Crotonyl-CoA -> NAD + Butyryl-CoA  (cytosol)
   Genes: BIND_RS02665 or BIND_RS09345

5. Butanoyl-CoA:acetoacetate CoA-transferase (rxn00994_c0), EC 2.8.3.9
   Butyryl-CoA + Acetoacetate <-> Butyrate + Acetoacetyl-CoA  (cytosol)
   Genes: BIND_RS16615

Genes: BIND_RS16960, BIND_RS16345, BIND_RS16615, BIND_RS02665, BIND_RS09345